Cardiolipin Biosynthesis CL(a-13:0/i-13:0/23:0/23:0) (PW448165)

Organism: Mus musculus
Category: Metabolic
Propagated by homology from PW386523

Summary:
Cardiolipin (CL) is an important component of the inner mitochondrial membrane where it constitutes about 20% of the total lipid composition. It is essential for the optimal function of numerous enzymes that are involved in mitochondrial energy metabolism (Wikipedia). Cardiolipin biosynthesis occurs mainly in the mitochondria, but there also exists an alternative synthesis route for CDP-diacylglycerol that takes place in the endoplasmic reticulum. This second route may supplement this pathway. All membrane-localized enzymes are coloured dark green in the image. First, dihydroxyacetone phosphate (or glycerone phosphate) from glycolysis is used by the cytosolic enzyme glycerol-3-phosphate dehydrogenase [NAD(+)] to synthesize sn-glycerol 3-phosphate. Second, the mitochondrial outer membrane enzyme glycerol-3-phosphate acyltransferase esterifies an acyl-group to the sn-1 position of sn-glycerol 3-phosphate to form 1-acyl-sn-glycerol 3-phosphate (lysophosphatidic acid or LPA). Third, the enzyme 1-acyl-sn-glycerol-3-phosphate acyltransferase converts LPA into phosphatidic acid (PA or 1,2-diacyl-sn-glycerol 3-phosphate) by esterifying an acyl-group to the sn-2 position of the glycerol backbone. PA is then transferred to the inner mitochondrial membrane to continue cardiolipin synthesis. Fourth, magnesium-dependent phosphatidate cytidylyltransferase catalyzes the conversion of PA into CDP-diacylglycerol. Fifth, CDP-diacylglycerol--glycerol-3-phosphate 3-phosphatidyltransferase synthesizes phosphatidylglycerophosphate (PGP). Sixth, phosphatidylglycerophosphatase and protein-tyrosine phosphatase dephosphorylates PGP to form phosphatidylglycerol (PG). Last, cardiolipin synthase catalyzes the synthesis of cardiolipin by transferring a phosphatidyl group from a second CDP-diacylglycerol to PG. It requires a divalent metal cation cofactor.

Reactions among these elements:
1. Dihydroxyacetone phosphate + NADH => Glycerol 3-phosphate + NAD; catalyst: Glycerol-3-phosphate dehydrogenase [NAD(+)], cytoplasmic (Gpd1)
2. Anteisotridecanoyl-CoA + Glycerol 3-phosphate => Coenzyme A + LysoPA(a-13:0/0:0); catalyst: Glycerol-3-phosphate acyltransferase
3. LysoPA(a-13:0/0:0) + Isotridecanoyl-CoA => PA(a-13:0/i-13:0) + Coenzyme A; catalyst: 1-Acyl-sn-glycerol-3-phosphate acyltransferase epsilon
4. Cytidine triphosphate + PA(a-13:0/i-13:0) => Pyrophosphate + CDP-DG(a-13:0/i-13:0); catalyst: Phosphatidate cytidylyltransferase 2
5. CDP-DG(a-13:0/i-13:0) + Glycerol 3-phosphate => PGP(a-13:0/i-13:0) + Cytidine monophosphate; catalyst: CDP-diacylglycerol--glycerol-3-phosphate 3-phosphatidyltransferase, mitochondrial

Proteins:
Glycerol-3-phosphate dehydrogenase [NAD(+)], cytoplasmic (Gpd1, P13707); Glycerol-3-phosphate dehydrogenase [NAD(+)], cytoplasmic (Gpd1, Q5DTS5); 1-Acyl-sn-glycerol-3-phosphate acyltransferase epsilon (Agpat5, Q9D1E8); 1-acyl-sn-glycerol-3-phosphate acyltransferase epsilon (Agpat5, Q8CGN6); Phosphatidate cytidylyltransferase 2 (Cds2, Q99L43); Phosphatidate cytidylyltransferase 2 (Cds2, Q6NSU1); CDP-diacylglycerol--glycerol-3-phosphate 3-phosphatidyltransferase, mitochondrial (Pgs1, Q8BHF7); CDP-diacylglycerol--glycerol-3-phosphate 3-phosphatidyltransferase, mitochondrial (Pgs1, Q8R4R7); Phosphatidylglycerophosphatase and protein-tyrosine phosphatase 1 (Ptpmt1, Q66GT5); Phosphatidylglycerophosphatase and protein-tyrosine phosphatase 1 (Ptpmt1, Q9D622); Glycerol-3-phosphate acyltransferase; Cardiolipin synthase

Genes in the diagram:
Gpam, Crls1

Metabolites:
Anteisotridecanoyl-CoA; CDP-DG(a-13:0/i-13:0); Coenzyme A; Cytidine monophosphate; Cytidine triphosphate; Dihydroxyacetone phosphate; Glycerol 3-phosphate; Hydrogen Ion; Isotridecanoyl-CoA; LysoPA(a-13:0/0:0); NAD; NADH; PA(a-13:0/i-13:0); PG(16:0/16:0); PGP(a-13:0/i-13:0); Phosphate; Pyrophosphate; Water